AGORA2 Staphylococcus aureus HI111: Lysine metabolism
Organism: Staphylococcus aureus HI111
8 reactions and 9 genes.

reaction | equation | compartment | EC | gene rule | PMID
4-hydroxy-tetrahydrodipicolinate synthase | L-Aspartate 4-semialdehyde + Pyruvate <=> 4-hydroxy-tetrahydrodipicolinate + Water + proton | cytosol | - | 1157002.3.1039.peg | -
4-hydroxy-tetrahydrodipicolinate reductase | 4-hydroxy-tetrahydrodipicolinate + proton + Nicotinamide adenine dinucleotide - reduced <=> Water + Nicotinamide adenine dinucleotide + 2,3,4,5-Tetrahydrodipicolinate | cytosol | - | 1157002.3.1040.peg | -
L,L-diaminopimelate aminotransferase (irreversible) | L-glutamate + Water + proton + 2,3,4,5-Tetrahydrodipicolinate => LL-2,6-Diaminoheptanedioate + 2-Oxoglutarate | cytosol | - | 1157002.3.1041.peg | -
diaminopimelate epimerase | LL-2,6-Diaminoheptanedioate <=> meso-2,6-Diaminoheptanedioate | cytosol | 5.1.1.7 | SW9_RS09315 | -
diaminopimelate decarboxylase | meso-2,6-Diaminoheptanedioate + proton => Carbon dioxide + L-lysine | cytosol | 4.1.1.20 | 1157002.3.1385_21.peg | -
lysine decarboxylase | proton + L-lysine => 1,5-Diaminopentane + Carbon dioxide | cytosol | 4.1.1.18 | SW9_RS04975 | -
Acetyl-L,L-diaminopimelate aminotransferase | 2-Oxoglutarate + N6-Acetyl-LL-2,6-diaminoheptanedioate <=> N Acetyl L 2 amino 6 oxopimelate + L-glutamate | cytosol | 2.6.1.- | 1157002.3.1042.peg or 1157002.3.240.peg | -
N-acetyl-L,L-diaminopimelate deacetylase irreversible | Water + N6-Acetyl-LL-2,6-diaminoheptanedioate => LL-2,6-Diaminoheptanedioate + Acetate | cytosol | - | 1157002.3.1043_18.peg | -